Glyoxylate and dicarboxylate metabolism in Desulfovibrio piger
Subsystem of KBase model GCF_900116045.1, a genome-scale metabolic model of Desulfovibrio piger. It holds 7 reactions and 9 genes.
The model file names no subsystems; reactions are grouped by the subsystem or pathway that their identifiers have in BiGG, VMH, KEGG or MetaCyc, so a group may be only a fragment of its pathway.

1. (R)-Glycerate:NAD+ oxidoreductase, EC 1.1.1.60
   NAD + Glycerate ⇌ NADH + H+ + Tartronate semialdehyde  (cytosol)
   Genes: DESPIGER_RS04115

2. (R)-Glycerate:NADP+ oxidoreductase, EC 1.1.1.60
   NADP + Glycerate ⇌ NADPH + H+ + Tartronate semialdehyde  (cytosol)
   Genes: DESPIGER_RS04115

3. (R,R)-tartrate hydro-lyase (oxaloacetate-forming), EC 4.2.1.32
   Tartrate → H2O + Oxaloacetate  (cytosol)
   Genes: DESPIGER_RS06625 or DESPIGER_RS06620

4. hydrogen-peroxide:hydrogen-peroxide oxidoreductase, EC 1.11.1.21, 1.11.1.6
   2 H2O2 → 2 H2O + O2  (cytosol)
   Genes: DESPIGER_RS12315

5. Formate:NAD+ oxidoreductase, EC 1.17.1.9, 1.2.1.2
   NAD + Formate → NADH + CO2  (cytosol)
   Genes: DESPIGER_RS01160

6. 2-Phosphoglycolate phosphohydrolase, EC 3.1.3.18
   H2O + 2-Phosphoglycolate → Phosphate + Glycolate  (cytosol)
   Genes: DESPIGER_RS05075 and DESPIGER_RS03385

7. Glycolate:oxygen 2-oxidoreductase, EC 1.1.3.15
   O2 + Glycolate → H2O2 + Glyoxalate  (cytosol)
   Genes: DESPIGER_RS10860 and DESPIGER_RS10855